AGORA2 Streptococcus agalactiae GB00264: Cell wall biosynthesis
Organism: Streptococcus agalactiae GB00264
61 reactions and 35 genes.

reaction | equation | compartment | EC | gene rule | PMID
CDPEAS: R07384 | CMP + 2 H+ + Plasmenylethanolamine <-> 1-Alkenyl-2-acylglycerol + CDP-ethanolamine(1-) | cytosol | - | mraY or SAG0322_RS118775 | -
CDPGLYCGPT: CDP-glycerol polyglycerophosphate glycerophosphotransferase | N-Acetyl-beta-D-mannosaminyl-1,4-N-acetyl-D- glucosaminyldiphosphoundecaprenol + 45 CDPglycerol <-> 45 CMP + 45 H+ + Prenol-45n teichoic acid | cytosol | - | - | -
ALAPGPL: D-alanine-polyphosphoribitol ligase | 45 D-alanine + 45 ATP + Prenol-45n teichoic acid -> 45 AMP + 45 H2O + 45 Diphosphate + Prenol-45n teichoic acid-alanine substituted | cytosol | - | SAG0322_RS115895 and SAG0322_RS115900 and (SAG0322_RS115890 or dltC) and SAG0322_RS115885 | -
TECAAE: Teichoic acid D-alanine substituted export | Peptidoglycan polymer (n-1 subunits) + Prenol-45n teichoic acid-alanine substituted <-> glycerol teichoic acid (n=45), linked, D-ala substituted + Undecaprenyl phosphate | cytosol | - | - | -
ACGAMT: UDP-N-acetylglucosamine:undecaprenylphosphate N-acetylglucosamine -1-phosphate transferase | UDP-N-acetyl-alpha-D-glucosamine(2-) + Undecaprenyl phosphate -> UMP + Undecaprenyl diphospho N-acetyl-glucosamine | cytosol | 2.7.8.33 | SAG0322_RS119425 | -
TECA4S: Minor teichoic acid synthesis (n=30) | H2O + 30 UDP-N-acetyl-D-galactosamine(2-) + 30 UDPglucose <-> minor teichoic acid (acetylgalactosamine glucose phosphate, n=30) + 30 UDP + 30 UMP | cytosol | - | - | -
PAPPT2: phospho-N-acetylmuramoyl-pentapeptide-transferase (gamma-glutamate) | UDP-N-acetylmuramoyl-L-alanyl-gamma-D-glutamyl-L-lysyl-D-alanyl-D-alanine + Undecaprenyl phosphate -> Undecaprenyl-diphospho-N-acetylmuramoyl-L-alanyl-gamma-D-glutamyl-L-lysyl-D-alanyl-D-alanine + UMP | cytosol | 2.7.8.13 | SAG0322_RS118775 or mraY | -
UAGPT2: UDP-N-acetylglucosamine-N-acetylmuramyl-(pentapeptide)pyrophosphoryl-undecaprenol N-acetylglucosamine transferase | Undecaprenyl-diphospho-N-acetylmuramoyl-L-alanyl-gamma-D-glutamyl-L-lysyl-D-alanyl-D-alanine + UDP-N-acetyl-alpha-D-glucosamine(2-) -> H+ + Undecaprenyl-diphospho-N-acetylmuramoyl-(N-acetylglucosamine)-L-alanyl-gamma-D-glutamyl-L-lysyl-D-alanyl-D-alanine + UDP | cytosol | 2.4.1.227 | SAG0322_RS111345 or QOR44_RS02635 | -
GLNSP2: glutamine synthetase (uaaGgla) | ATP + Ammonium + Undecaprenyl-diphospho-N-acetylmuramoyl-(N-acetylglucosamine)-L-alanyl-gamma-D-glutamyl-L-lysyl-D-alanyl-D-alanine -> ADP + H+ + phosphate + Undecaprenyl-diphospho-N-acetylmuramoyl-(N-acetylglucosamine)-L-alanyl-D-isoglutaminyl-L-lysyl-D-alanyl-D-alanine | cytosol | 6.3.1.2 | SAG0322_RS115770 | -
PAPPT3: phospho-N-acetylmuramoyl-pentapeptide-transferase (meso-2,6-diaminopimelate) | Undecaprenyl phosphate + UDP-N-acetylmuramoyl-L-alanyl-D-glutamyl-meso-2,6-diaminopimeloyl-D-alanyl-D-alanine -> Undecaprenyl-diphospho-N-acetylmuramoyl-L-alanyl-D-glutamyl-meso-2,6-diaminopimeloyl-D-alanyl-D-alanine + UMP | cytosol | 2.7.8.13 | mraY or SAG0322_RS118775 | -
UAGPT3: UDP-N-acetylglucosamine-N-acetylmuramyl-(pentapeptide)pyrophosphoryl-undecaprenol N-acetylglucosamine transferase | UDP-N-acetyl-alpha-D-glucosamine(2-) + Undecaprenyl-diphospho-N-acetylmuramoyl-L-alanyl-D-glutamyl-meso-2,6-diaminopimeloyl-D-alanyl-D-alanine -> H+ + Undecaprenyl-diphospho-N-acetylmuramoyl-(N-acetylglucosamine)-L-ala-D-glu-meso-2,6-diaminopimeloyl-D-ala-D-ala + UDP | cytosol | 2.4.1.227 | QOR44_RS02635 or SAG0322_RS111345 | -
GLNSP3: glutamine synthetase (uaagmda) | ATP + Ammonium + Undecaprenyl-diphospho-N-acetylmuramoyl-(N-acetylglucosamine)-L-ala-D-glu-meso-2,6-diaminopimeloyl-D-ala-D-ala -> ADP + H+ + phosphate + Undecaprenyl-diphospho-N-acetylmuramoyl-(N-acetylglucosamine)-L-alanyl-D-glutaminyl-meso-2,6-diaminopimeloyl-D-alanyl-D-alanine | cytosol | 6.3.1.2 | SAG0322_RS115770 | -
PEPGLY: Peptidoglycan subunit synthesis | Peptidoglycan polymer (n-1 subunits) + H+ + Undecaprenyl-diphospho-N-acetylmuramoyl-(N-acetylglucosamine)-L-ala-D-glu-meso-2,6-diaminopimeloyl-D-ala-D-ala -> Peptidoglycan polymer (n subunits) + CO2 + Undecaprenyl diphosphate | cytosol | - | SAG0322_RS118825 or SAG0322_RS120270 or SAG0322_RS119060 | -
UDCPDP: undecaprenyl-diphosphatase | H2O + Undecaprenyl diphosphate -> H+ + phosphate + Undecaprenyl phosphate | cytosol | 3.6.1.27 | SAG0322_RS119435 or WP_000905325.1 | -
TECAGE: Teichoic acid glucose substituted export | Peptidoglycan polymer (n-1 subunits) + Prenol-45n teichoic acid-glucose substituted <-> glycerol teichoic acid (n=45), linked, glucose substituted + Undecaprenyl phosphate | cytosol | - | - | -
TECAUE: Teichoic acid unsubstituted export | Peptidoglycan polymer (n-1 subunits) + Prenol-45n teichoic acid <-> glycerol teichoic acid (n=45), linked, unsubstituted + Undecaprenyl phosphate | cytosol | - | - | -
PGPGT: Polyglycerol-phosphate alpha-glucosyltransferase | Prenol-45n teichoic acid + 45 UDPglucose <-> 45 H+ + Prenol-45n teichoic acid-glucose substituted + 45 UDP | cytosol | - | - | -
ETHAAL: Ethanolamine ammonia-lyase | Ethanolamine -> Acetaldehyde + Ammonium | cytosol | 4.3.1.7 | WP_000572890.1 or SAG0322_RS114645 | -
G1PACT: glucosamine-1-phosphate N-acetyltransferase | Acetyl-CoA + D-Glucosamine 1-phosphate -> N-Acetyl-D-glucosamine 1-phosphate + CoA + H+ | cytosol | 2.3.1.157 | 1154913.3.52_5_4.peg | -
GLNSP1: glutamine synthetase (uaaAgld) | ATP + Ammonium + Undecaprenyl-diphospho-N-acetylmuramoyl-(N-acetylglucosamine)-L-alanyl-D-glutamyl-L-lysyl-D-alanyl-D-alanine -> ADP + H+ + phosphate + Undecaprenyl-diphospho-N-acetylmuramoyl-(N-acetylglucosamine)-L-alanyl-D-glutaminyl-L-lysyl-D-alanyl-D-alanine | cytosol | 6.3.1.2 | SAG0322_RS115770 | -
HDG3PACT: Hexadecanoyl(palmitoyl)-glycerol-3-phosphate O-acyltransferase | Glycerol 3-phosphate + fa6coa,Iso-C16:0 CoA Isohexadecanoyl-CoA <-> 1-hexadecanoyl-sn-glycerol 3-phosphate + CoA | cytosol | - | WP_001021319.1 or (SAG0322_RS116830 and SAG0322_RS114520) | -
IHDUDPMG: isoheptadecanoyl-UDP-glucosyltransferase (monoglucosyl) | 1,2-Diisoheptadecanoyl-sn-glycerol + UDPglucose <-> H+ + Monoglucosyl-1,2 diisoheptadecanoylglycerol + UDP | cytosol | - | - | -
IHDUDPG: isoheptadecanoyl-UDP-glucosyltransferase (diglucosyl) | Monoglucosyl-1,2 diisoheptadecanoylglycerol + UDPglucose <-> Diglucosyl-1,2 diisoheptadecanoylglycerol + H+ + UDP | cytosol | - | - | -
TECA1SI17: isoheptadecanoyl-lipoteichoic acid synthesis (n=24), linked, unsubstituted | 24 CDPglycerol + Diglucosyl-1,2 diisoheptadecanoylglycerol <-> 24 CMP + 24 H+ + Isoheptadecanoyllipoteichoic acid (n=24), linked, unsubstituted | cytosol | 2.7.8.12 | - | -
TECA2SI17: Isoheptadecanoyl-lipoteichoic acid synthesis n=24 linked glucose substituted | Isoheptadecanoyllipoteichoic acid (n=24), linked, unsubstituted + 24 UDPglucose <-> 24 H+ + Isoheptadecanoyllipoteichoic acid (n=24), linked, glucose substituted + 24 UDP | cytosol | - | - | -
TECA3SI17: Isoheptadecanoyl-lipoteichoic acid synthesis n=24 unlinked D-alanine substituted | 24 D-alanine + 24 ATP + Isoheptadecanoyllipoteichoic acid (n=24), linked, unsubstituted -> 24 AMP + 24 H2O + Isoheptadecanoyllipoteichoic acid (n=24), linked, D-alanine substituted + 24 Diphosphate | cytosol | - | SAG0322_RS115885 | -
TECA5SI17: isoheptadecanoyl-lipoteichoic acid synthesis (n=24), linked, N-acetylglucosamine substituted | Isoheptadecanoyllipoteichoic acid (n=24), linked, unsubstituted + 24 UDP-N-acetyl-alpha-D-glucosamine(2-) <-> 24 H+ + Isoheptadecanoyllipoteichoic acid (n=24), linked, N-acetyl-D-glucosamine + 24 UDP | cytosol | 2.7.8.- | SAG0322_RS119425 | -
PGAMT: phosphoglucosamine mutase | D-Glucosamine 1-phosphate <-> D-Glucosamine 6-phosphate | cytosol | 5.4.2.10 | 1154913.3.1491_3.peg | -
SGAT: Stearoyl-glycerol-3-phosphate O-acyltransferase | Glycerol 3-phosphate + Stearoyl-CoA (n-C18:0CoA) -> 1-octadecanoyl-sn-glycerol 3-phosphate + CoA | cytosol | - | WP_001021319.1 or (SAG0322_RS116830 and SAG0322_RS114520) | -
SUDPMGT: Stearoyl-UDP-glucosyltransferase monoglucosyl | 1,2-Diacyl-sn-glycerol (dioctadecanoyl, n-C18:0) + UDPglucose -> H+ + Monoglucosyl-1,2 distearoylglycerol + UDP | cytosol | - | - | -
SUDPDGT: Stearoyl-UDP-glucosyltransferase diglucosyl | Monoglucosyl-1,2 distearoylglycerol + UDPglucose -> Diglucosyl-1,2 distearoylglycerol + H+ + UDP | cytosol | - | - | -
TECA1S180: stearoyl-lipoteichoic acid synthesis (n=24), linked, unsubstituted | 24 CDPglycerol + Diglucosyl-1,2 distearoylglycerol <-> 24 CMP + 24 H+ + Stearoyllipoteichoic acid (n=24), linked, unsubstituted | cytosol | 2.7.8.12 | - | -
TECA2S180: Stearoyl-lipoteichoic acsd synthesis n=24 linked glucose substituted | Stearoyllipoteichoic acid (n=24), linked, unsubstituted + 24 UDPglucose <-> 24 H+ + Stearoyllipoteichoic acid (n=24), linked, glucose substituted + 24 UDP | cytosol | - | - | -
TECA3S180: Stearoyl-lipoteichoic acid synthesis n=24 unlinked D-alanine substituted | 24 D-alanine + 24 ATP + Stearoyllipoteichoic acid (n=24), linked, unsubstituted -> 24 AMP + 24 H2O + 24 Diphosphate + Stearoyllipoteichoic acid (n=24), linked, D-alanine substituted | cytosol | - | SAG0322_RS115885 | -
TECA5S180: stearoyl-lipoteichoic acid synthesis (n=24), linked, N-acetylglucosamine substituted | Stearoyllipoteichoic acid (n=24), linked, unsubstituted + 24 UDP-N-acetyl-alpha-D-glucosamine(2-) <-> 24 H+ + Stearoyllipoteichoic acid (n=24), linked, N-acetyl-D-glucosamine + 24 UDP | cytosol | 2.7.8.- | SAG0322_RS119425 | -
TDG3PACT: Tetradecanoyl-CoA(myristoyl)-glycerol-3-phosphate O-acyltransferase | Glycerol 3-phosphate + Tetradecanoyl-CoA (n-C14:0CoA) <-> 1-tetradecanoyl-sn-glycerol 3-phosphate + CoA | cytosol | - | WP_001021319.1 or (SAG0322_RS116830 and SAG0322_RS114520) | -
TDPDRE: DTDP-4-Dehydrorhamnose 3, 5-Epimerase | dTDP-4-dehydro-6-deoxy-alpha-D-glucose(2-) -> dTDP-4-dehydro-6-deoxy-L-mannose(2-) | cytosol | 5.1.3.13 | SAG0322_RS117055 or WP_000139163.1 | -
TECA1SAI17: anteisoheptadecanoyl-lipoteichoic acid synthesis (n=24), linked, unsubstituted | 24 CDPglycerol + Diglucosyl-1,2 dianteisoheptadecanoylglycerol <-> Anteisoheptadecanoyllipoteichoic acid (n=24), linked, unsubstituted + 24 CMP + 24 H+ | cytosol | 2.7.8.12 | - | -
TECA2SAI17: Anteisoheptadecanoyl-lipoteichoic acid synthesis n=24 linked glucose substituted | Anteisoheptadecanoyllipoteichoic acid (n=24), linked, unsubstituted + 24 UDPglucose <-> Anteisoheptadecanoyllipoteichoic acid (n=24), linked, glucose substituted + 24 H+ + 24 UDP | cytosol | - | - | -
TECA3SAI17: Anteisoheptadecanoyl-lipoteichoic acid synthesis n=24 unlinked D-alanine substituted | Anteisoheptadecanoyllipoteichoic acid (n=24), linked, unsubstituted + 24 D-alanine + 24 ATP -> Anteisoheptadecanoyllipoteichoic acid (n=24), linked, D-alanine substituted + 24 AMP + 24 H2O + 24 Diphosphate | cytosol | - | SAG0322_RS115885 | -
TECA5SAI17: anteisoheptadecanoyl-lipoteichoic acid synthesis (n=24), linked, N-acetylglucosamine substituted | Anteisoheptadecanoyllipoteichoic acid (n=24), linked, unsubstituted + 24 UDP-N-acetyl-alpha-D-glucosamine(2-) <-> Anteisoheptadecanoyllipoteichoic acid (n=24), linked, N-acetyl-D-glucosamine + 24 H+ + 24 UDP | cytosol | 2.7.8.- | SAG0322_RS119425 | -
TECA3S140: Myristoyl-lipoteichoic acid synthesis n=24 unlinked D-alanine substituted | 24 D-alanine + 24 ATP + Myristoyllipoteichoic acid (n=24), linked, unsubstituted -> 24 AMP + 24 H2O + Myristoyllipoteichoic acid (n=24), linked, D-alanine substituted + 24 Diphosphate | cytosol | - | SAG0322_RS115885 | -
TECA3S160: Palmitoyl-lipoteichoic acid synthesis n=24 unlinked D-alanine substituted | 24 D-alanine + 24 ATP + Palmitoyllipoteichoic acid (n=24), linked, unsubstituted -> 24 AMP + 24 H2O + Palmitoyllipoteichoic acid (n=24), linked, D-alanine substituted + 24 Diphosphate | cytosol | - | SAG0322_RS115885 | -
TECA3SAI15: Anteisopentadecanoyl-lipoteichoic acid synthesis n=24 unlinked D-alanine substituted | Anteisopentadecanoyllipoteichoic acid (n=24), linked, unsubstituted + 24 D-alanine + 24 ATP -> Anteisopentadecanoyllipoteichoic acid (n=24), linked, D-alanine substituted + 24 AMP + 24 H2O + 24 Diphosphate | cytosol | - | SAG0322_RS115885 | -
TECA3SI14: Isotetradecanoyl-lipoteichoic acid synthesis n=24 unlinked D-alanine substituted | 24 D-alanine + 24 ATP + Isotetradecanoyllipoteichoic acid (n=24), linked, unsubstituted -> 24 AMP + 24 H2O + Isotetradecanoyllipoteichoic acid (n=24), linked, D-alanine substituted + 24 Diphosphate | cytosol | - | SAG0322_RS115885 | -
TECA3SI15: Isopentadecanoyl-lipoteichoic acid synthesis n=24 unlinked D-alanine substituted | 24 D-alanine + 24 ATP + Isopentadecanoyllipoteichoic acid (n=24), linked, unsubstituted -> 24 AMP + 24 H2O + Isopentadecanoyllipoteichoic acid (n=24), linked, D-alanine substituted + 24 Diphosphate | cytosol | - | SAG0322_RS115885 | -
TECA3SI16: Isohexadecanoyl-lipoteichoic acid synthesis n=24 unlinked D-alanine substituted | 24 D-alanine + 24 ATP + Isohexadecanoyllipoteichoic acid (n=24), linked, unsubstituted -> 24 AMP + 24 H2O + Isohexadecanoyllipoteichoic acid (n=24), linked, D-alanine substituted + 24 Diphosphate | cytosol | - | SAG0322_RS115885 | -
TECA5S140: myristoyl-lipoteichoic acid synthesis (n=24), linked, N-acetylglucosamine substituted | Myristoyllipoteichoic acid (n=24), linked, unsubstituted + 24 UDP-N-acetyl-alpha-D-glucosamine(2-) <-> 24 H+ + Myristoyllipoteichoic acid (n=24), linked, N-acetyl-D-glucosamine + 24 UDP | cytosol | 2.7.8.- | SAG0322_RS119425 | -
TECA5S160: palmitoyl-lipoteichoic acid synthesis (n=24), linked, N-acetylglucosamine substituted | Palmitoyllipoteichoic acid (n=24), linked, unsubstituted + 24 UDP-N-acetyl-alpha-D-glucosamine(2-) <-> 24 H+ + Palmitoyllipoteichoic acid (n=24), linked, N-acetyl-D-glucosamine + 24 UDP | cytosol | 2.7.8.- | SAG0322_RS119425 | -
TECA5SAI15: anteisopentadecanoyl-lipoteichoic acid synthesis (n=24), linked, N-acetylglucosamine substituted | Anteisopentadecanoyllipoteichoic acid (n=24), linked, unsubstituted + 24 UDP-N-acetyl-alpha-D-glucosamine(2-) <-> Anteisopentadecanoyllipoteichoic acid (n=24), linked, N-acetyl-D-glucosamine + 24 H+ + 24 UDP | cytosol | 2.7.8.- | SAG0322_RS119425 | -
TECA5SI14: isotetradecanoyl-lipoteichoic acid synthesis (n=24), linked, N-acetylglucosamine substituted | Isotetradecanoyllipoteichoic acid (n=24), linked, unsubstituted + 24 UDP-N-acetyl-alpha-D-glucosamine(2-) <-> 24 H+ + Isotetradecanoyllipoteichoic acid (n=24), linked, N-acetyl-D-glucosamine + 24 UDP | cytosol | 2.7.8.- | SAG0322_RS119425 | -
TECA5SI15: isopentadecanoyl-lipoteichoic acid synthesis (n=24), linked, N-acetylglucosamine substituted | Isopentadecanoyllipoteichoic acid (n=24), linked, unsubstituted + 24 UDP-N-acetyl-alpha-D-glucosamine(2-) <-> 24 H+ + Isopentadecanoyllipoteichoic acid (n=24), linked, N-acetyl-D-glucosamine + 24 UDP | cytosol | 2.7.8.- | SAG0322_RS119425 | -
TECA5SI16: isohexadecanoyl-lipoteichoic acid synthesis (n=24), linked, N-acetylglucosamine substituted | Isohexadecanoyllipoteichoic acid (n=24), linked, unsubstituted + 24 UDP-N-acetyl-alpha-D-glucosamine(2-) <-> 24 H+ + Isohexadecanoyllipoteichoic acid (n=24), linked, N-acetyl-D-glucosamine + 24 UDP | cytosol | 2.7.8.- | SAG0322_RS119425 | -
UAPGR: UDP-N-acetylenolpyruvoylglucosamine reductase | H+ + NADPH + UDP-N-acetyl-3-O-(1-carboxyvinyl)-D-glucosamine -> NADP+ + UDP-N-acetylmuramate | cytosol | 1.1.1.158 | SAG0322_RS116600 or murB | -
UAMAS: UDP-N-acetylmuramoyl-L-alanine synthetase | L-alanine + ATP + UDP-N-acetylmuramate -> ADP + H+ + phosphate + UDP-N-acetylmuramoyl-L-alanine | cytosol | 6.3.2.8 | SAG0322_RS114315 | -
UAMAGS: UDP-N-acetylmuramoyl-L-alanyl-D-glutamate synthetase | ATP + D-Glutamate + UDP-N-acetylmuramoyl-L-alanine -> ADP + H+ + phosphate + UDP-N-acetylmuramoyl-L-alanyl-D-glutamate | cytosol | 6.3.2.9 | SAG0322_RS111340 or WP_000849675.1 | -
AMAGLL: UDP-N-acetylmuramoyl-L-alanyl-D-glutamate:L-lysine ligase | ATP + L-lysine + UDP-N-acetylmuramoyl-L-alanyl-D-glutamate <-> ADP + H+ + phosphate + UDP-N-acetylmuramoyl-L-alanyl-alpha-D-glutamyl-L-lysine | cytosol | - | WP_000412413.1 or SAG0322_RS118540 | -
UAAGDS: UDP-N-acetylmuramoyl-L-alanyl-D-glutamyl-meso-2,6-diaminopimelate synthetase | meso-2,6-Diaminoheptanedioate + ATP + UDP-N-acetylmuramoyl-L-alanyl-D-glutamate -> ADP + H+ + phosphate + UDP-N-acetylmuramoyl-L-alanyl-D-gamma-glutamyl-meso-2,6-diaminopimelate | cytosol | 6.3.2.13 | - | -
UGMDDS: UDP-N-acetylmuramoyl-L-alanyl-D-glutamyl-meso-2,6-diaminopimeloyl-D-alanyl-D-alanine synthetase | D-Alanyl-D-alanine + ATP + UDP-N-acetylmuramoyl-L-alanyl-D-gamma-glutamyl-meso-2,6-diaminopimelate -> ADP + H+ + phosphate + UDP-N-acetylmuramoyl-L-alanyl-D-glutamyl-meso-2,6-diaminopimeloyl-D-alanyl-D-alanine | cytosol | 6.3.2.15 | - | -
UDCPDPS: Undecaprenyl diphosphate synthase | Farnesyl diphosphate + 8 Isopentenyl diphosphate -> 8 Diphosphate + Undecaprenyl diphosphate | cytosol | 2.5.1.31 | SAG0322_RS115505 | -
URFGTT | 2-Octaprenyl-6-methoxy-1,4-benzoquinone + S-Adenosyl-L-methionine -> 2-Octaprenyl-3-methyl-6-methoxy-1,4-benzoquinone + S-Adenosyl-L-homocysteine + H+ | cytosol | 2.1.1.- | 1154913.3.2030_13.peg or 1154913.3.2032_13.peg | -

Genes: SAG0322_RS119425, SAG0322_RS115895, SAG0322_RS115900, SAG0322_RS115890, dltC, SAG0322_RS115885, WP_000412413.1, SAG0322_RS118540, mraY, SAG0322_RS118775, WP_000572890.1, SAG0322_RS114645, 1154913.3.52_5_4.peg, SAG0322_RS115770, WP_001021319.1, SAG0322_RS116830, SAG0322_RS114520, SAG0322_RS118825, SAG0322_RS120270, SAG0322_RS119060, 1154913.3.1491_3.peg, SAG0322_RS117055, WP_000139163.1, SAG0322_RS111345, QOR44_RS02635, SAG0322_RS111340, WP_000849675.1, SAG0322_RS114315, SAG0322_RS116600, murB, SAG0322_RS119435, WP_000905325.1, SAG0322_RS115505, 1154913.3.2030_13.peg, 1154913.3.2032_13.peg